Transport, Inner Membrane in an organism or community that the file does not name (part 1 of 2)
Subsystem of SRR9222294.asm1 (Gibbons-Lab/2021_microbiome_course_data), a genome-scale metabolic model of an organism or community that the file does not name. It holds 181 reactions and 120 genes.
The model file names no subsystems; reactions are grouped by the subsystem or pathway that their identifiers have in BiGG, VMH, KEGG or MetaCyc, so a group may be only a fragment of its pathway.

- 1,2-Diacyl-sn-glycerol (didodecanoyl, n-C12:0) [periplasm] → 1,2-Diacyl-sn-glycerol (didodecanoyl, n-C12:0) [cytosol]. 1,2 diacylglycerol transport via flipping (periplasm to cytoplasm, n-C12:0), no gene assigned.
- 1,2-Diacyl-sn-glycerol (ditetradecanoyl, n-C14:0) [periplasm] → 1,2-Diacyl-sn-glycerol (ditetradecanoyl, n-C14:0) [cytosol]. 1,2 diacylglycerol transport via flipping (periplasm to cytoplasm, n-C14:0), no gene assigned.
- 1,2-Diacyl-sn-glycerol (ditetradec-7-enoyl, n-C14:1) [periplasm] → 1,2-Diacyl-sn-glycerol (ditetradec-7-enoyl, n-C14:1) [cytosol]. 1,2 diacylglycerol transport via flipping (periplasm to cytoplasm, n-C14:1), no gene assigned.
- 1,2-Diacyl-sn-glycerol (dihexadecanoyl, n-C16:0) [periplasm] → 1,2-Diacyl-sn-glycerol (dihexadecanoyl, n-C16:0) [cytosol]. 1,2 diacylglycerol transport via flipping (periplasm to cytoplasm, n-C16:0), no gene assigned.
- 1,2-Diacyl-sn-glycerol (dihexadec-9-enoyl, n-C16:1) [periplasm] → 1,2-Diacyl-sn-glycerol (dihexadec-9-enoyl, n-C16:1) [cytosol]. 1,2 diacylglycerol transport via flipping (periplasm to cytoplasm, n-C16:1), no gene assigned.
- 1,2-Diacyl-sn-glycerol (dioctadecanoyl, n-C18:0) [periplasm] → 1,2-Diacyl-sn-glycerol (dioctadecanoyl, n-C18:0) [cytosol]. 1,2 diacylglycerol transport via flipping (periplasm to cytoplasm, n-C18:0), no gene assigned.
- 1,2-Diacyl-sn-glycerol (dioctadec-11-enoyl, n-C18:1) [periplasm] → 1,2-Diacyl-sn-glycerol (dioctadec-11-enoyl, n-C18:1) [cytosol]. 1,2 diacylglycerol transport via flipping (periplasm to cytoplasm, n-C18:1), no gene assigned.
- 2,5-diketo-D-gluconate [periplasm] + H+ [periplasm] → 2,5-diketo-D-gluconate [cytosol] + H+ [cytosol]. 2 5 diketo D gluconate transport via proton symport  reversible  periplasm, no gene assigned.
- 2-tetradec-7-enoyl-sn-glycerol 3-phosphate [periplasm] → 2-tetradec-7-enoyl-sn-glycerol 3-phosphate [cytosol]. 2-Acyl-sn-glycero-3-phosphatidate (n-C14:1) transporter via facilitated diffusion (periplasm), no gene assigned.
- 2-hexadec-9-enoyl-sn-glycerol 3-phosphate [periplasm] → 2-hexadec-9-enoyl-sn-glycerol 3-phosphate [cytosol]. 2-Acyl-sn-glycero-3-phosphatidate (n-C16:1) transporter via facilitated diffusion (periplasm), no gene assigned.
- 2-Acyl-sn-glycero-3-phosphoethanolamine (n-C14:1) [periplasm] → 2-Acyl-sn-glycero-3-phosphoethanolamine (n-C14:1) [cytosol]. 2-Acyl-sn-glycero-3-phosphoethanolamine (n-C14:1) transporter via facilitated diffusion (periplasm), no gene assigned.
- 2-Acyl-sn-glycero-3-phosphoethanolamine (n-C16:1) [periplasm] → 2-Acyl-sn-glycero-3-phosphoethanolamine (n-C16:1) [cytosol]. 2-Acyl-sn-glycero-3-phosphoethanolamine (n-C16:1) transporter via facilitated diffusion (periplasm), no gene assigned.
- 4-aminobenzoyl-glutamate [periplasm] + H+ [periplasm] → 4-aminobenzoyl-glutamate [cytosol] + H+ [cytosol]. P-aminobenzoyl glutamate:H+ symporter, encoded by k79_143_14.
- N-Acetyl-D-glucosamine [periplasm] + Phosphoenolpyruvate [cytosol] → N-Acetyl-D-glucosamine 6-phosphate [cytosol] + Pyruvate [cytosol]. N-Acetyl-D-glucosamine transport via PEP:Pyr PTS  (periplasm), encoded by k79_79_94 or (k79_169_19 and k79_169_20) or (k79_169_22 and k79_79_94) or (k79_169_19 and k79_169_20 and k79_169_22).
- N-Acetylmuramate [periplasm] + Phosphoenolpyruvate [cytosol] → N-acetylmuramate 6-phosphate [cytosol] + Pyruvate [cytosol]. N-acetylmuramate transport via PEP:Pyr PTS (periplasm), encoded by (k79_169_20 and k79_169_22) or (k79_169_20 and k79_169_22 and k79_79_5).
- Acetate [periplasm] + 2 H+ [periplasm] → Acetate [cytosol] + 2 H+ [cytosol]. Acetate transport in via proton symport, encoded by k79_59_107.
- Adenine [periplasm] + H+ [periplasm] → Adenine [cytosol] + H+ [cytosol]. Adenine transport via proton symport (reversible) (periplasm), encoded by k79_143_38 or k79_41_63.
- Adenosine [periplasm] + H+ [periplasm] → Adenosine [cytosol] + H+ [cytosol]. Adenosine transport in via proton symport (periplasm), encoded by k79_79_58.
- 2-Aminoethylphosphonate [periplasm] + ATP [cytosol] + H2O [cytosol] → 2-Aminoethylphosphonate [cytosol] + ADP [cytosol] + H+ [cytosol] + Phosphate [cytosol]. AEP transport via ABC system periplasm, encoded by k79_79_53 or (k79_114_11 and k79_114_12).
- (2R,4S)-2-methyl-2,3,3,4-tetrahydroxytetrahydrofuran [cytosol] → (2R,4S)-2-methyl-2,3,3,4-tetrahydroxytetrahydrofuran [periplasm]. Quorum signal AI-2 exporter, encoded by k79_80_147.
- D-Alanyl-D-alanine [periplasm] + ATP [cytosol] + H2O [cytosol] → ADP [cytosol] + D-Alanyl-D-alanine [cytosol] + H+ [cytosol] + Phosphate [cytosol]. D-alanyl-D-alanine (DalaDala) transport via ABC system (periplasm), encoded by (k79_114_43 and k79_169_77) or (k79_114_43 and k79_169_77 and k79_169_79) or (k79_169_76 and k79_169_77 and k79_169_78 and k79_169_79) or (k79_114_43 and k79_169_76 and k79_169_77 and k79_169_78 and k79_169_79) or (k79_142_12 and k79_169_76 and k79_169_77 and k79_169_78 and k79_169_79) or (k79_169_75 and k79_169_76 and k79_169_77 and k79_169_78 and k79_169_79).
- L-Alanine [periplasm] + ATP [cytosol] + H2O [cytosol] → ADP [cytosol] + L-Alanine [cytosol] + H+ [cytosol] + Phosphate [cytosol]. L-alanine transport via ABC system (periplasm), encoded by k79_131_9 or k79_25_2 or k79_51_31.
- L-Alanine [periplasm] + Sodium [periplasm] → L-Alanine [cytosol] + Sodium [cytosol]. L-alanine transport in via sodium symport (periplasm), encoded by k79_145_108.
- D-Allose [periplasm] + ATP [cytosol] + H2O [cytosol] → ADP [cytosol] + D-Allose [cytosol] + H+ [cytosol] + Phosphate [cytosol]. D-allose transport via ABC system (periplasm), encoded by k79_18_34.
- Arbutin [periplasm] + Phosphoenolpyruvate [cytosol] → Arbutin 6-phosphate [cytosol] + Pyruvate [cytosol]. Arbutin transport via PEP:Pyr PTS (periplasm), encoded by (k79_169_22 and k79_80_76) or (k79_169_22 and k79_80_77).
- L-Arginine [periplasm] + ATP [cytosol] + H2O [cytosol] → ADP [cytosol] + L-Arginine [cytosol] + H+ [cytosol] + Phosphate [cytosol]. L-arginine transport via ABC system (periplasm) (EC 3.6.3.21), encoded by k79_180_20 or k79_184_10 or k79_73_29 or (k79_101_9 and k79_13_6) or (k79_101_9 and k79_180_20) or (k79_13_5 and k79_184_10) or (k79_13_6 and k79_184_11) or (k79_180_19 and k79_184_10).
- L-Aspartate [periplasm] + ATP [cytosol] + H2O [cytosol] → ADP [cytosol] + L-Aspartate [cytosol] + H+ [cytosol] + Phosphate [cytosol]. L-aspartate transport via ABC system (periplasm) (EC 3.6.3.21), encoded by (k79_13_5 and k79_13_6) or (k79_13_5 and k79_180_18) or (k79_13_6 and k79_184_11) or (k79_180_18 and k79_184_11) or (k79_180_18 and k79_51_43).
- L-Aspartate [periplasm] ⇌ L-Aspartate [cytosol]. L-aspartate uptake via facillitated diffusion, encoded by k79_51_33.
- L-Aspartate [periplasm] + Succinate [cytosol] ⇌ L-Aspartate [cytosol] + Succinate [periplasm]. Succinate:aspartate antiporter (periplasm), encoded by k79_59_26.
- Succinate [periplasm] ⇌ Succinate [cytosol]. Succinate transport via diffusion in (periplasm), encoded by k79_51_33.
- Fumarate [periplasm] + Succinate [cytosol] ⇌ Fumarate [cytosol] + Succinate [periplasm]. Succinate:fumarate antiporter (periplasm), encoded by k79_59_26.
- Fumarate [periplasm] ⇌ Fumarate [cytosol]. Fumarate transport via diffusion in (periplasm), encoded by k79_51_33.
- 2 H+ [periplasm] + Succinate [periplasm] → 2 H+ [cytosol] + Succinate [cytosol]. Succinate transport via proton symport (2 H) (periplasm), encoded by k79_59_107.
- L-Malate [periplasm] + Succinate [cytosol] ⇌ L-Malate [cytosol] + Succinate [periplasm]. Succinate:malate antiporter (periplasm), encoded by k79_59_26.
- L-Aspartate [periplasm] + 2 H+ [periplasm] → L-Aspartate [cytosol] + 2 H+ [cytosol]. Aspartate transport via proton symport (2 H) (periplasm), encoded by k79_59_107.
- ATP [cytosol] + H2O [cytosol] + Bicarbonate [periplasm] → ADP [cytosol] + H+ [cytosol] + Bicarbonate [cytosol] + Phosphate [cytosol]. Bicarbonate transport via ABC system (periplasm), encoded by k79_131_9 and k79_41_13.
- Benzoate [periplasm] + 2 H+ [periplasm] → Benzoate [cytosol] + 2 H+ [cytosol]. Benzoate transport in via proton symport  2H, encoded by k79_59_107.
- ATP [cytosol] + Calcium [periplasm] + H2O [cytosol] → ADP [cytosol] + Calcium [cytosol] + H+ [cytosol] + Phosphate [cytosol]. Calcium transport via ABC system (periplasm) (EC 3.6.3.8), encoded by k79_119_9.
- Cellobiose [extracellular space] + Phosphoenolpyruvate [cytosol] → 6-Phospho-beta-D-glucosyl-(1,4)-D-glucose [cytosol] + Pyruvate [cytosol]. Cellobiose transport via PEPPyr PTS, encoded by k79_169_22 or (k79_169_21 and k79_169_22) or (k79_169_22 and k79_175_2) or (k79_169_22 and k79_80_77) or (k79_169_21 and k79_169_22 and k79_175_2).
- ATP [cytosol] + Cys Gly [periplasm] + H2O [cytosol] → ADP [cytosol] + Cys Gly [cytosol] + H+ [cytosol] + Phosphate [cytosol]. L-Cysteinylglycine (Cys-Gly) transport via ABC system (periplasm), encoded by (k79_169_76 and k79_169_77 and k79_169_78 and k79_169_79) or (k79_114_43 and k79_169_76 and k79_169_77 and k79_169_78 and k79_169_79) or (k79_142_12 and k79_169_76 and k79_169_77 and k79_169_78 and k79_169_79) or (k79_169_75 and k79_169_76 and k79_169_77 and k79_169_78 and k79_169_79).
- ATP [cytosol] + Choline [periplasm] + H2O [cytosol] → ADP [cytosol] + Choline [cytosol] + H+ [cytosol] + Phosphate [cytosol]. Choline transport via ABC system (periplasm), encoded by k79_114_59 or k79_79_53 or k79_80_134 or (k79_114_10 and k79_143_83).
- N,N'-diacetylchitobiose [periplasm] + Phosphoenolpyruvate [cytosol] → Diacetylchitobiose-6-phosphate [cytosol] + Pyruvate [cytosol]. Chitobiose transport via PEP:Pyr PTS (periplasm), encoded by k79_169_22.
- Chloramphenicol [periplasm] → Chloramphenicol [cytosol]. Chloramphenicol transport via diffusion  periplasm to cytosol, no gene assigned.
- CO2 [periplasm] ⇌ CO2 [cytosol]. CO2 transporter via diffusion (periplasm), spontaneous (no gene).
- Creatine cytosol [periplasm] + H+ [periplasm] → Creatine cytosol [cytosol] + H+ [cytosol]. Creatine transport via proton symport  reversible  periplasm, no gene assigned.
- ATP [cytosol] + L-Carnitine [periplasm] + H2O [cytosol] → ADP [cytosol] + L-Carnitine [cytosol] + H+ [cytosol] + Phosphate [cytosol]. L-carnitine transport via ABC system (periplasm), encoded by k79_25_2 or k79_51_44 or k79_80_134 or (k79_114_10 and k79_143_83).
- ATP [cytosol] + Copper [periplasm] + H2O [cytosol] → ADP [cytosol] + Copper [cytosol] + H+ [cytosol] + Phosphate [cytosol]. Copper transport via ABC system (periplasm) (EC 3.6.3.4), encoded by k79_80_91 or (k79_25_25 and k79_25_26 and k79_25_27).
- Carbon monoxide [periplasm] ⇌ Carbon monoxide [cytosol]. Co transport via diffusion (periplasm to cytosol), spontaneous (no gene).
- Deoxyadenosine [periplasm] + H+ [periplasm] → Deoxyadenosine [cytosol] + H+ [cytosol]. Deoxyadenosine transport in via proton symport (periplasm), encoded by k79_79_58.
- D-Alanine [periplasm] + H+ [periplasm] → D-Alanine [cytosol] + H+ [cytosol]. D-alanine transport in via proton symport (periplasm), no gene assigned.
- Deoxycytidine [periplasm] + H+ [periplasm] → Deoxycytidine [cytosol] + H+ [cytosol]. Deoxycytidine transport in via proton symport (periplasm), encoded by k79_79_58.
- 2-Dehydro-3-deoxy-D-gluconate [periplasm] + H+ [periplasm] → 2-Dehydro-3-deoxy-D-gluconate [cytosol] + H+ [cytosol]. 2-dehydro-3-deoxy-D-gluconate transport via proton symport, reversible (periplasm), encoded by k79_180_14.
- Deoxyuridine [periplasm] + H+ [periplasm] → Deoxyuridine [cytosol] + H+ [cytosol]. Deoxyuridine transport in via proton symport (periplasm), encoded by k79_79_58.
- 1-deoxy-D-xylulose [periplasm] + H+ [periplasm] → 1-deoxy-D-xylulose [cytosol] + H+ [cytosol]. 1-deoxy-d-xyluose transport, no gene assigned.
- Ethanolamine [periplasm] + H+ [periplasm] → Ethanolamine [cytosol] + H+ [cytosol]. Ethanolamine transport in via proton symport, encoded by k79_183_100.
- Flavin adenine dinucleotide oxidized [cytosol] → Flavin adenine dinucleotide oxidized [periplasm]. FAD transporter, periplasm, encoded by k79_130_19.
- Iron (Fe3+) [periplasm] + GTP [cytosol] + H2O [cytosol] → Iron (Fe3+) [cytosol] + GDP [cytosol] + H+ [cytosol] + Phosphate [cytosol]. Iron (III) transport via ABC system (GTP) (periplasm), encoded by k79_17_23.
- ATP [cytosol] + Enterochelin [cytosol] + H2O [cytosol] → ADP [cytosol] + Enterochelin [periplasm] + H+ [cytosol] + Phosphate [cytosol]. Enterochelin transport2 via ABC system periplasm, encoded by k79_103_11 or k79_183_124.
- FMN C17H19N4O9P [cytosol] → FMN C17H19N4O9P [periplasm]. FMN transporter, periplasm, encoded by k79_130_19.
- D-Fructose [periplasm] + Phosphoenolpyruvate [cytosol] → D-Fructose 6-phosphate [cytosol] + Pyruvate [cytosol]. Fructose transport via PEP:Pyr PTS (f6p generating) (periplasm), encoded by (k79_176_18 and k79_176_19 and k79_176_20) or (k79_169_22 and k79_176_18 and k79_176_19 and k79_176_20).
- D-Fructose [periplasm] + Phosphoenolpyruvate [cytosol] → D-Fructose 1-phosphate [cytosol] + Pyruvate [cytosol]. D-fructose transport via PEP:Pyr PTS (periplasm), encoded by k79_177_16 or (k79_169_22 and k79_177_16).
- Fumarate [periplasm] + 2 H+ [periplasm] → Fumarate [cytosol] + 2 H+ [cytosol]. Fumarate transport via proton symport (2 H) (periplasm), encoded by k79_59_107.
- Fumarate [periplasm] + 3 H+ [periplasm] → Fumarate [cytosol] + 3 H+ [cytosol]. Fumarate transport via proton symport (3 H) (periplasm), encoded by k79_59_26.
- ATP [cytosol] + Sn-Glycero-3-phosphocholine [periplasm] + H2O [cytosol] → ADP [cytosol] + Sn-Glycero-3-phosphocholine [cytosol] + H+ [cytosol] + Phosphate [cytosol]. Sn-glycerol-3-phosphocholine transport via ABC system (periplasm), encoded by (k79_122_33 and k79_13_3 and k79_143_19 and k79_143_20) or (k79_13_3 and k79_143_19 and k79_143_20 and k79_143_21).
- ATP [cytosol] + Sn-Glycero-3-phosphoethanolamine [periplasm] + H2O [cytosol] → ADP [cytosol] + Sn-Glycero-3-phosphoethanolamine [cytosol] + H+ [cytosol] + Phosphate [cytosol]. Sn-glycerol-3-phosphoethanolamine transport via ABC system (periplasm), encoded by (k79_122_33 and k79_13_3 and k79_143_19 and k79_143_20) or (k79_13_3 and k79_143_19 and k79_143_20 and k79_143_21).
- ATP [cytosol] + Glycerophosphoglycerol [periplasm] + H2O [cytosol] → ADP [cytosol] + Glycerophosphoglycerol [cytosol] + H+ [cytosol] + Phosphate [cytosol]. Sn-glycerol-3-phosphoglycerol transport via ABC system (periplasm), encoded by (k79_122_33 and k79_13_3 and k79_143_19 and k79_143_20) or (k79_13_3 and k79_143_19 and k79_143_20 and k79_143_21).
- ATP [cytosol] + Sn-Glycero-3-phospho-1-inositol [periplasm] + H2O [cytosol] → ADP [cytosol] + Sn-Glycero-3-phospho-1-inositol [cytosol] + H+ [cytosol] + Phosphate [cytosol]. Sn-glycerol-3-phosphoethanolamine transport via ABC system (periplasm), encoded by (k79_122_33 and k79_13_3 and k79_143_19 and k79_143_20) or (k79_13_3 and k79_143_19 and k79_143_20 and k79_143_21).
- ATP [cytosol] + Glycerophosphoserine [periplasm] + H2O [cytosol] → ADP [cytosol] + Glycerophosphoserine [cytosol] + H+ [cytosol] + Phosphate [cytosol]. Sn-glycerol-3-phosphoserine transport via ABC system (periplasm), encoded by (k79_122_33 and k79_13_3 and k79_143_19 and k79_143_20) or (k79_13_3 and k79_143_19 and k79_143_20 and k79_143_21).
- ATP [cytosol] + D-Galactose [periplasm] + H2O [cytosol] → ADP [cytosol] + D-Galactose [cytosol] + H+ [cytosol] + Phosphate [cytosol]. D-galactose transport via ABC system (periplasm) (EC 3.6.3.17), encoded by k79_18_34.
- D-Glucuronate [periplasm] + H+ [periplasm] → D-Glucuronate [cytosol] + H+ [cytosol]. D-glucuronate transport via proton symport, reversible (periplasm), encoded by k79_180_14.
- ATP [cytosol] + D-Glucose [periplasm] + H2O [cytosol] → ADP [cytosol] + D-Glucose [cytosol] + H+ [cytosol] + Phosphate [cytosol]. D-glucose transport via ABC system (periplasm) (EC 3.6.3.17), encoded by k79_18_34 or (k79_122_33 and k79_13_3 and k79_173_6).
- D-Glucose [periplasm] + Phosphoenolpyruvate [cytosol] → D-Glucose 6-phosphate [cytosol] + Pyruvate [cytosol]. D-glucose transport via PEP:Pyr PTS (periplasm), encoded by k79_169_20 or (k79_169_19 and k79_169_20) or (k79_169_20 and k79_169_22) or (k79_169_19 and k79_169_20 and k79_169_22) or (k79_169_20 and k79_169_22 and k79_183_74) or (k79_176_18 and k79_176_19 and k79_176_20) or (k79_169_22 and k79_176_18 and k79_176_19 and k79_176_20).
- ATP [cytosol] + L-Glutamine [periplasm] + H2O [cytosol] → ADP [cytosol] + L-Glutamine [cytosol] + H+ [cytosol] + Phosphate [cytosol]. L-glutamine transport via ABC system (periplasm) (EC 3.6.3.21), encoded by (k79_101_10 and k79_101_9) or (k79_101_9 and k79_13_6) or (k79_101_10 and k79_101_9 and k79_184_12).
- ATP [cytosol] + L-Glutamate [periplasm] + H2O [cytosol] → ADP [cytosol] + L-Glutamate [cytosol] + H+ [cytosol] + Phosphate [cytosol]. L-glutamate transport via ABC system (periplasm) (EC 3.6.3.21), encoded by (k79_13_5 and k79_13_6) or (k79_13_5 and k79_180_18) or (k79_13_6 and k79_184_11) or (k79_180_18 and k79_184_11) or (k79_180_18 and k79_51_43).
- L-Glutamate [periplasm] + Sodium [periplasm] → L-Glutamate [cytosol] + Sodium [cytosol]. Na+/glutamate symport (periplasm), encoded by k79_143_55.
- ATP [cytosol] + Glycerol 3-phosphate [periplasm] + H2O [cytosol] → ADP [cytosol] + Glycerol 3-phosphate [cytosol] + H+ [cytosol] + Phosphate [cytosol]. Sn-Glycerol 3-phosphate transport via ABC system (periplasm) (EC 3.6.3.20), encoded by (k79_122_33 and k79_13_3 and k79_143_19 and k79_143_20) or (k79_13_3 and k79_143_19 and k79_143_20 and k79_143_21).
- Glycerol [cytosol] ⇌ Glycerol [periplasm]. Glycerol transport via channel (periplasm), spontaneous (no gene).
- Guanine [periplasm] + H+ [periplasm] → Guanine [cytosol] + H+ [cytosol]. Guanine transport in via proton symport (periplasm), encoded by k79_143_38 or k79_41_63.
- Guanine [periplasm] ⇌ Guanine [cytosol]. Guanine transport via diffusion (periplasm), encoded by k79_143_38 or k79_41_63.
- H2O [periplasm] ⇌ H2O [cytosol]. H2O transport via diffusion (periplasm), spontaneous (no gene).
- Hydrogen [periplasm] ⇌ Hydrogen [cytosol]. Hydrogen transport diffusion (periplasm), encoded by (k79_21_10 and k79_21_11 and k79_21_2) (can also be spontaneous).
- ATP [cytosol] + H2O [cytosol] + L-Histidine [periplasm] → ADP [cytosol] + H+ [cytosol] + L-Histidine [cytosol] + Phosphate [cytosol]. L-histidine transport via ABC system (periplasm) (EC 3.6.3.21), encoded by k79_184_10 or k79_51_31 or k79_73_29 or (k79_13_6 and k79_184_11) or (k79_180_19 and k79_184_10).
- H+ [periplasm] + Hypoxanthine [periplasm] → H+ [cytosol] + Hypoxanthine [cytosol]. Hypoxanthine transport in via proton symport (periplasm), encoded by k79_41_63.
- Hypoxanthine [periplasm] ⇌ Hypoxanthine [cytosol]. Hypoxanthine transport (periplasm), encoded by k79_41_63.
- ATP [cytosol] + H2O [cytosol] + L-Lysine [periplasm] → ADP [cytosol] + H+ [cytosol] + L-Lysine [cytosol] + Phosphate [cytosol]. L-lysine transport via ABC system (periplasm) (EC 3.6.3.21), encoded by k79_184_10 or k79_73_29 or (k79_101_9 and k79_13_6) or (k79_13_5 and k79_184_10) or (k79_180_19 and k79_184_10) or (k79_101_10 and k79_101_9 and k79_180_19) or (k79_101_9 and k79_180_17 and k79_184_10).
- ATP [cytosol] + H2O [cytosol] + Maltohexaose [periplasm] → ADP [cytosol] + H+ [cytosol] + Maltohexaose [cytosol] + Phosphate [cytosol]. Maltohexaose transport via ABC system (periplasm), encoded by (k79_13_3 and k79_177_33 and k79_33_1) or (k79_13_3 and k79_33_1 and k79_33_2).
- ATP [cytosol] + H2O [cytosol] + Maltose [periplasm] → ADP [cytosol] + H+ [cytosol] + Maltose [cytosol] + Phosphate [cytosol]. Maltose transport via ABC system (periplasm) (EC 3.6.3.19), encoded by (k79_13_3 and k79_177_33 and k79_33_1) or (k79_13_3 and k79_33_1 and k79_33_2).
- Maltose [periplasm] + Phosphoenolpyruvate [cytosol] → Maltose 6'-phosphate [cytosol] + Pyruvate [cytosol]. Maltose transport via PEP:Pyr PTS (periplasm), encoded by k79_169_20 or (k79_169_20 and k79_169_22) or (k79_169_20 and k79_169_22 and k79_183_74).
- 2 H+ [periplasm] + L-Malate [periplasm] → 2 H+ [cytosol] + L-Malate [cytosol]. Malate transport via proton symport (2 H) (periplasm), encoded by k79_59_107.
- 2(alpha-D-Mannosyl)-D-glycerate [periplasm] + Phosphoenolpyruvate [cytosol] → 2(alpha-D-Mannosyl-6-phosphate)-D-glycerate [cytosol] + Pyruvate [cytosol]. 2-O-alpha-mannosyl-D-glycerate transport via PEP:Pyr PTS (periplasm), encoded by k79_169_22 and k79_177_16.
- D-Mannose [periplasm] + Phosphoenolpyruvate [cytosol] → D-Mannose 6-phosphate [cytosol] + Pyruvate [cytosol]. D-mannose transport via PEP:Pyr PTS (periplasm), encoded by (k79_176_18 and k79_176_19 and k79_176_20) or (k79_169_22 and k79_176_18 and k79_176_19 and k79_176_20).
- H+ [periplasm] + Melibiose [periplasm] → H+ [cytosol] + Melibiose [cytosol]. Melibiose transport in via symport (periplasm), encoded by k79_122_38 or k79_164_110.
- Methanol [periplasm] ⇌ Methanol [cytosol]. Methanol reversible transport via diffusion (periplasm), spontaneous (no gene).
- ATP [cytosol] + H2O [cytosol] + D-Methionine [periplasm] → ADP [cytosol] + H+ [cytosol] + D-Methionine [cytosol] + Phosphate [cytosol]. D-methionine transport via ABC system (periplasm), encoded by (k79_73_29 and k79_73_30) or (k79_51_42 and k79_51_43 and k79_51_44) or (k79_51_44 and k79_73_30 and k79_73_31) or (k79_73_29 and k79_73_30 and k79_73_31).